One subsystem of sbicolor_plastidial_model_noOrganellar (samseaver/omic_amn_mm), a genome-scale metabolic model of an organism or community that the file does not name: 6 reactions and 4 genes.
The model file names no subsystems; reactions are grouped by the subsystem or pathway that their identifiers have in BiGG, VMH, KEGG or MetaCyc, so a group may be only a fragment of its pathway.

- Thiamin + Phosphate ⇌ Thiamine phosphate + H2O in the d0. thiamin phosphatase, extracellular (EC 3.1.3.-, 3.1.3.100, 3.1.3.2), no gene assigned.
- Toxopyrimidine + ATP → 4-Amino-5-phosphomethyl-2-methylpyrimidine + ADP + H+ in the d0. ATP:4-amino-5-hydroxymethyl-2-methylpyrimidine 5-phosphotransferase (EC 2.7.1.49), encoded by Sobic.008G067100.
- ATP + H+ + 4-Amino-5-phosphomethyl-2-methylpyrimidine ⇌ ADP + 4-Amino-2-methyl-5-diphosphomethylpyrimidine in the d0. ATP:4-amino-2-methyl-5-phosphomethylpyrimidine phosphotransferase (EC 2.7.4.7), encoded by Sobic.008G067100 and Sobic.008G067100.
- 4-Methyl-5--2-phosphoethyl-thiazole + 4-Amino-2-methyl-5-diphosphomethylpyrimidine → PPi + Thiamine phosphate in the d0. 2-Methyl-4-amino-5-hydroxymethylpyrimidine-diphosphate:4-methyl-5- (EC 2.5.1.3), encoded by Sobic.008G067100.
- S-Adenosyl-L-methionine + AIR ⇌ CO + 5'-Deoxyadenosine + Formate + L-Methionine + 2 H+ + 4-Amino-5-phosphomethyl-2-methylpyrimidine in the d0. 5-amino-1-(5-phospho-D-ribosyl)imidazole formate-lyase (decarboxylating, 4-amino-2-methyl-5-phosphomethylpyrimidine-forming) (EC 4.1.99.17), encoded by Sobic.001G138000.
- Pyruvate + H+ + Glyceraldehyde3-phosphate → 1-deoxy-D-xylulose5-phosphate + CO2 in the d0. 1-Deoxy-D-xylulose-5-phosphate pyruvate-lyase (carboxylating) (EC 2.2.1.7), encoded by Sobic.002G064500 or Sobic.009G135500.

Subsystem: Thiamine metabolism